# Lipoic acid metabolism - Gordonia sp. X0973
KEGG pathway goo00785
Organism: Gordonia sp. X0973 (Prokaryotes > Bacteria > Actinomycetota > Gordonia)
Genes are placed on KEGG's reference pathway by orthology. The organism may not use every step.
Only part of this genome's gene assignments is listed here.
Class: Metabolism > Metabolism of cofactors and vitamins

## Pyruvate oxidation, pyruvate => acetyl-CoA (module M00307, complete in this genome)
1) Pyruvate + Thiamin diphosphate => 2-(alpha-Hydroxyethyl)thiamine diphosphate. Pyruvate + Thiamin diphosphate <=> 2-(alpha-Hydroxyethyl)thiamine diphosphate + CO2 (R00014, EC 1.2.4.1). Catalysed by pyruvate dehydrogenase E1 component: aceE (HUN08_11035).
2) 2-(alpha-Hydroxyethyl)thiamine diphosphate + Enzyme N6-(lipoyl)lysine <=> [Dihydrolipoyllysine-residue acetyltransferase] S-acetyldihydrolipoyllysine + Thiamin diphosphate (R03270, EC 1.2.4.1). Catalysed by pyruvate dehydrogenase E1 component: aceE.
3) [Dihydrolipoyllysine-residue acetyltransferase] S-acetyldihydrolipoyllysine => Acetyl-CoA + Enzyme N6-(dihydrolipoyl)lysine. Acetyl-CoA + Enzyme N6-(dihydrolipoyl)lysine <=> CoA + [Dihydrolipoyllysine-residue acetyltransferase] S-acetyldihydrolipoyllysine (R02569, EC 2.3.1.12). Catalysed by pyruvate dehydrogenase E2 component (dihydrolipoyllysine-residue acetyltransferase): sucB (HUN08_10810).
Alternative to steps 1-3: Pyruvate => Acetyl-CoA. Pyruvate + CoA + NAD+ <=> Acetyl-CoA + CO2 + NADH + H+ (R00209, EC 1.2.1.104). Catalysed by pyruvate dehydrogenase E1 component: aceE; dihydrolipoyl dehydrogenase: lpdA (HUN08_02395); pyruvate dehydrogenase E2 component (dihydrolipoyllysine-residue acetyltransferase): sucB.
4) Enzyme N6-(dihydrolipoyl)lysine <=> Enzyme N6-(lipoyl)lysine. Enzyme N6-(dihydrolipoyl)lysine + NAD+ <=> Enzyme N6-(lipoyl)lysine + NADH + H+ (R07618, EC 1.8.1.4). Catalysed by dihydrolipoyl dehydrogenase: lpdA.

## Lipoic acid biosynthesis, plants and bacteria, octanoyl-ACP => dihydrolipoyl-E2/H (module M00881, complete in this genome)
1) Octanoyl-[acp] => [Lipoyl-carrier protein E2]-N6-octanoyl-L-lysine. Octanoyl-[acp] + Lipoyl-carrier protein E2 <=> [Lipoyl-carrier protein E2]-N6-octanoyl-L-lysine + Acyl-carrier protein (R12427, EC 2.3.1.181). Catalysed by lipoyl(octanoyl) transferase: lipB (HUN08_10820).
2) [Lipoyl-carrier protein E2]-N6-octanoyl-L-lysine => Enzyme N6-(dihydrolipoyl)lysine. [Lipoyl-carrier protein E2]-N6-octanoyl-L-lysine + [Fe-S] cluster scaffold protein carrying a [4Fe-4S]2+ cluster + 2 S-Adenosyl-L-methionine + 2 Reduced [2Fe-2S] ferredoxin + 8 H+ <=> Enzyme N6-(dihydrolipoyl)lysine + [Fe-S] cluster scaffold protein + 2 Hydrogen sulfide + 4 Fe2+ + 2 L-Methionine + 2 5'-Deoxyadenosine + 2 Oxidized [2Fe-2S] ferredoxin (R12423, EC 2.8.1.8). Catalysed by lipoyl synthase: lipA (HUN08_10825).
3) From the substrate of step 1: Octanoyl-[acp] => [Glycine cleavage system H]-N6-octanoyl-L-lysine. Octanoyl-[acp] + Glycine cleavage system H <=> [Glycine cleavage system H]-N6-octanoyl-L-lysine + Acyl-carrier protein (R12428, EC 2.3.1.181). Catalysed by lipoyl(octanoyl) transferase: lipB.
4) [Glycine cleavage system H]-N6-octanoyl-L-lysine => Dihydrolipoylprotein. [Glycine cleavage system H]-N6-octanoyl-L-lysine + [Fe-S] cluster scaffold protein carrying a [4Fe-4S]2+ cluster + 2 S-Adenosyl-L-methionine + 2 Reduced [2Fe-2S] ferredoxin + 8 H+ <=> Dihydrolipoylprotein + [Fe-S] cluster scaffold protein + 2 Hydrogen sulfide + 4 Fe2+ + 2 L-Methionine + 2 5'-Deoxyadenosine + 2 Oxidized [2Fe-2S] ferredoxin (R12424, EC 2.8.1.8). Catalysed by lipoyl synthase: lipA.

## Glycine cleavage system (module M00621, complete in this genome)
1) Glycine + Lipoylprotein <=> [Protein]-S8-aminomethyldihydrolipoyllysine + CO2 (R03425, EC 1.4.4.2). Catalysed by glycine cleavage system P protein (glycine dehydrogenase): gcvP (HUN08_09420).
2) [Protein]-S8-aminomethyldihydrolipoyllysine + Tetrahydrofolate <=> Dihydrolipoylprotein + 5,10-Methylenetetrahydrofolate + Ammonia (R04125, EC 2.1.2.10). Catalysed by glycine cleavage system T protein (aminomethyltransferase): gcvT (HUN08_10800).
3) Dihydrolipoylprotein <=> Lipoylprotein. Dihydrolipoylprotein + NAD+ <=> Lipoylprotein + NADH + H+ (R03815, EC 1.8.1.4). Catalysed by dihydrolipoyl dehydrogenase: lpdA.
4) From the substrate of step 2: Glycine + Tetrahydrofolate => Ammonia + 5,10-Methylenetetrahydrofolate. Glycine + Tetrahydrofolate + NAD+ <=> 5,10-Methylenetetrahydrofolate + Ammonia + CO2 + NADH + H+ (R01221, EC 1.4.1.27). Catalysed by glycine cleavage system P protein (glycine dehydrogenase): gcvP; dihydrolipoyl dehydrogenase: lpdA; glycine cleavage system T protein (aminomethyltransferase): gcvT; glycine cleavage system H protein: gcvH (HUN08_09445).

## Modules complete in this genome
Glycine cleavage system (M00621)
Pyruvate oxidation, pyruvate => acetyl-CoA (M00307)
Lipoic acid biosynthesis, plants and bacteria, octanoyl-ACP => dihydrolipoyl-E2/H (M00881)
